Transport in an organism or community that the file does not name
Subsystem of seed_model_SEED_model (FarukEfe/McMasterU-iGEM-2025-Modelling), a genome-scale metabolic model of an organism or community that the file does not name. It holds 248 reactions.
The model file names no subsystems; reactions are grouped by the subsystem or pathway that their identifiers have in BiGG, VMH, KEGG or MetaCyc, so a group may be only a fragment of its pathway.

- K+ [extracellular_0] ⇌ K+ [cytosol_0]. Potassium uptake (EC 1.A.1.-.-), encoded by unknown gene.
- Glycine [stroma_0] ⇌ Glycine [cytosol_0]. Glycine transporter, encoded by unknown gene.
- Glycine [mitochondria_0] ⇌ Glycine [cytosol_0]. Glycine transporter, encoded by unknown gene.
- Glycine [peroxisome_0] ⇌ Glycine [cytosol_0]. Glycine transporter, encoded by unknown gene.
- L-Asparagine [stroma_0] ⇌ L-Asparagine [cytosol_0]. Asparagine uptake, encoded by unknown gene.
- L-Asparagine [mitochondria_0] ⇌ L-Asparagine [cytosol_0]. Asparagine uptake, encoded by unknown gene.
- L-Asparagine [peroxisome_0] ⇌ L-Asparagine [cytosol_0]. Asparagine uptake, encoded by unknown gene.
- L-Tryptophan [stroma_0] ⇌ L-Tryptophan [cytosol_0]. tryptophan uptake, encoded by unknown gene.
- L-Tryptophan [mitochondria_0] ⇌ L-Tryptophan [cytosol_0]. tryptophan uptake, encoded by unknown gene.
- L-Tryptophan [peroxisome_0] ⇌ L-Tryptophan [cytosol_0]. tryptophan uptake, encoded by unknown gene.
- Riboflavin [stroma_0] ⇌ Riboflavin [cytosol_0]. Riboflavin permease, encoded by unknown gene.
- Riboflavin [mitochondria_0] ⇌ Riboflavin [cytosol_0]. Riboflavin permease, encoded by unknown gene.
- Sulfate [extracellular_0] ⇌ Sulfate [cytosol_0]. sulfate permease, encoded by unknown gene.
- Sulfate [stroma_0] ⇌ Sulfate [cytosol_0]. sulfate permease, encoded by unknown gene.
- Sulfate [vacuole_0] ⇌ Sulfate [cytosol_0]. sulfate permease, encoded by unknown gene.
- L-Valine [stroma_0] ⇌ L-Valine [cytosol_0]. Branched chain amino acid:H+ symporter (Valine), encoded by unknown gene.
- L-Valine [mitochondria_0] ⇌ L-Valine [cytosol_0]. Branched chain amino acid:H+ symporter (Valine), encoded by unknown gene.
- L-Valine [peroxisome_0] ⇌ L-Valine [cytosol_0]. Branched chain amino acid:H+ symporter (Valine), encoded by unknown gene.
- H2O [extracellular_0] ⇌ H2O [cytosol_0]. H2Ot5, encoded by unknown gene.
- H2O [stroma_0] ⇌ H2O [cytosol_0]. H2Ot5, encoded by unknown gene.
- H2O [mitochondria_0] ⇌ H2O [cytosol_0]. H2Ot5, encoded by unknown gene.
- H2O [vacuole_0] ⇌ H2O [cytosol_0]. H2Ot5, encoded by unknown gene.
- H2O [peroxisome_0] ⇌ H2O [cytosol_0]. H2Ot5, encoded by unknown gene.
- CO2 [extracellular_0] ⇌ CO2 [cytosol_0]. CO2 transporter via diffusion, encoded by unknown gene.
- CO2 [stroma_0] ⇌ CO2 [cytosol_0]. CO2 transporter via diffusion d0, encoded by unknown gene.
- CO2 [mitochondria_0] ⇌ CO2 [cytosol_0]. CO2 transporter via diffusion m0, encoded by unknown gene.
- O2 [extracellular_0] ⇌ O2 [cytosol_0]. O2 transport via diffusion, encoded by unknown gene.
- O2 [stroma_0] ⇌ O2 [cytosol_0]. O2 transport via diffusion, encoded by unknown gene.
- O2 [mitochondria_0] ⇌ O2 [cytosol_0]. O2 transport via diffusion, encoded by unknown gene.
- O2 [peroxisome_0] ⇌ O2 [cytosol_0]. O2 transport via diffusion, encoded by unknown gene.
- Urea [extracellular_0] ⇌ Urea [cytosol_0]. Urea transport via facilitate diffusion, encoded by unknown gene.
- Urea [stroma_0] ⇌ Urea [cytosol_0]. Urea transport via facilitate diffusion, encoded by unknown gene.
- Urea [mitochondria_0] ⇌ Urea [cytosol_0]. Urea transport via facilitate diffusion, encoded by unknown gene.
- L-Arginine [stroma_0] ⇌ L-Arginine [cytosol_0]. L-arginine transport via diffusion (extracellular to periplasm), encoded by unknown gene.
- L-Arginine [mitochondria_0] ⇌ L-Arginine [cytosol_0]. L-arginine transport via diffusion (extracellular to periplasm), encoded by unknown gene.
- L-Arginine [peroxisome_0] ⇌ L-Arginine [cytosol_0]. L-arginine transport via diffusion (extracellular to periplasm), encoded by unknown gene.
- H+ [extracellular_0] + 2 Cl- [cytosol_0] ⇌ H+ [cytosol_0] + 2 Cl- [extracellular_0]. Chlorideproton antiport, encoded by unknown gene.
- CMP [stroma_0] ⇌ CMP [cytosol_0]. CMP transport via diffusion (extracellular to periplasm), encoded by unknown gene.
- CMP [mitochondria_0] ⇌ CMP [cytosol_0]. CMP transport via diffusion (extracellular to periplasm), encoded by unknown gene.
- CMP [vacuole_0] ⇌ CMP [cytosol_0]. CMP transport via diffusion (extracellular to periplasm), encoded by unknown gene.
- L-Cysteine [stroma_0] ⇌ L-Cysteine [cytosol_0]. L-cysteine transport via diffusion (extracellular to periplasm), encoded by unknown gene.
- L-Cysteine [mitochondria_0] ⇌ L-Cysteine [cytosol_0]. L-cysteine transport via diffusion (extracellular to periplasm), encoded by unknown gene.
- Formate [stroma_0] ⇌ Formate [cytosol_0]. formate transport via diffusion (extracellular to periplasm), encoded by unknown gene.
- Formate [mitochondria_0] ⇌ Formate [cytosol_0]. formate transport via diffusion (extracellular to periplasm), encoded by unknown gene.
- Formate [vacuole_0] ⇌ Formate [cytosol_0]. formate transport via diffusion (extracellular to periplasm), encoded by unknown gene.
- Formate [peroxisome_0] ⇌ Formate [cytosol_0]. formate transport via diffusion (extracellular to periplasm), encoded by unknown gene.
- L-Glutamate [stroma_0] ⇌ L-Glutamate [cytosol_0]. L-glutamate transport via diffusion (extracellular to periplasm), encoded by unknown gene.
- L-Glutamate [mitochondria_0] ⇌ L-Glutamate [cytosol_0]. L-glutamate transport via diffusion (extracellular to periplasm), encoded by unknown gene.
- L-Glutamate [peroxisome_0] ⇌ L-Glutamate [cytosol_0]. L-glutamate transport via diffusion (extracellular to periplasm), encoded by unknown gene.
- GTP [stroma_0] ⇌ GTP [cytosol_0]. GTP transport via diffusion (extracellular to periplasm), encoded by unknown gene.
- GTP [mitochondria_0] ⇌ GTP [cytosol_0]. GTP transport via diffusion (extracellular to periplasm), encoded by unknown gene.
- GTP [vacuole_0] ⇌ GTP [cytosol_0]. GTP transport via diffusion (extracellular to periplasm), encoded by unknown gene.
- H2S [stroma_0] ⇌ H2S [cytosol_0]. h2s transport (periplasm), encoded by unknown gene.
- H2S [mitochondria_0] ⇌ H2S [cytosol_0]. h2s transport (periplasm), encoded by unknown gene.
- Palmitate [stroma_0] ⇌ Palmitate [cytosol_0]. Hexadecanoate transport via facilitated irreversible diffusion (extracellular to periplasm), encoded by unknown gene.
- L-Histidine [stroma_0] ⇌ L-Histidine [cytosol_0]. L-histidine transport via diffusion (extracellular to periplasm), encoded by unknown gene.
- L-Histidine [mitochondria_0] ⇌ L-Histidine [cytosol_0]. L-histidine transport via diffusion (extracellular to periplasm), encoded by unknown gene.
- L-Histidine [peroxisome_0] ⇌ L-Histidine [cytosol_0]. L-histidine transport via diffusion (extracellular to periplasm), encoded by unknown gene.
- H+ [extracellular_0] ⇌ H+ [cytosol_0]. proton transport via diffusion (extracellular to periplasm), encoded by unknown gene.
- H+ [stroma_0] ⇌ H+ [cytosol_0]. proton transport via diffusion (extracellular to periplasm), encoded by unknown gene.
- H+ [mitochondria_0] ⇌ H+ [cytosol_0]. proton transport via diffusion (extracellular to periplasm), encoded by unknown gene.
- H+ [vacuole_0] ⇌ H+ [cytosol_0]. proton transport via diffusion (extracellular to periplasm), encoded by unknown gene.
- L-Isoleucine [stroma_0] ⇌ L-Isoleucine [cytosol_0]. L-isoleucine transport via diffusion (extracellular to periplasm), encoded by unknown gene.
- L-Isoleucine [mitochondria_0] ⇌ L-Isoleucine [cytosol_0]. L-isoleucine transport via diffusion (extracellular to periplasm), encoded by unknown gene.
- L-Isoleucine [peroxisome_0] ⇌ L-Isoleucine [cytosol_0]. L-isoleucine transport via diffusion (extracellular to periplasm), encoded by unknown gene.
- IMP [stroma_0] ⇌ IMP [cytosol_0]. IMP transport via diffusion (extracellular to periplasm), encoded by unknown gene.
- L-Leucine [stroma_0] ⇌ L-Leucine [cytosol_0]. L-leucine transport via diffusion (extracellular to periplasm), encoded by unknown gene.
- L-Leucine [mitochondria_0] ⇌ L-Leucine [cytosol_0]. L-leucine transport via diffusion (extracellular to periplasm), encoded by unknown gene.
- L-Leucine [peroxisome_0] ⇌ L-Leucine [cytosol_0]. L-leucine transport via diffusion (extracellular to periplasm), encoded by unknown gene.
- L-Lysine [stroma_0] ⇌ L-Lysine [cytosol_0]. L-lysine transport via diffusion (extracellular to periplasm), encoded by unknown gene.
- L-Lysine [mitochondria_0] ⇌ L-Lysine [cytosol_0]. L-lysine transport via diffusion (extracellular to periplasm), encoded by unknown gene.
- L-Lysine [peroxisome_0] ⇌ L-Lysine [cytosol_0]. L-lysine transport via diffusion (extracellular to periplasm), encoded by unknown gene.
- L-Methionine [stroma_0] ⇌ L-Methionine [cytosol_0]. L-methionine transport via diffusion (extracellular to periplasm), encoded by unknown gene.
- L-Methionine [mitochondria_0] ⇌ L-Methionine [cytosol_0]. L-methionine transport via diffusion (extracellular to periplasm), encoded by unknown gene.
- L-Methionine [peroxisome_0] ⇌ L-Methionine [cytosol_0]. L-methionine transport via diffusion (extracellular to periplasm), encoded by unknown gene.
- Nitrite [extracellular_0] ⇌ Nitrite [cytosol_0]. nitrite transport via diffusion (extracellular to periplasm), encoded by unknown gene.
- Nitrite [stroma_0] ⇌ Nitrite [cytosol_0]. nitrite transport via diffusion (extracellular to periplasm), encoded by unknown gene.
- Nitrite [mitochondria_0] ⇌ Nitrite [cytosol_0]. nitrite transport via diffusion (extracellular to periplasm), encoded by unknown gene.
- Nitrate [extracellular_0] ⇌ Nitrate [cytosol_0]. nitrate transport via diffusion (extracellular to periplasm), encoded by unknown gene.
- Nitrate [stroma_0] ⇌ Nitrate [cytosol_0]. nitrate transport via diffusion (extracellular to periplasm), encoded by unknown gene.
- Nitrate [mitochondria_0] ⇌ Nitrate [cytosol_0]. nitrate transport via diffusion (extracellular to periplasm), encoded by unknown gene.
- ocdca [stroma_0] ⇌ ocdca [cytosol_0]. Octadecanoate transport via facilitated irreversible diffusion (extracellular to periplasm), encoded by unknown gene.
- Ornithine [cytosol_0] ⇌ Ornithine [stroma_0]. ornithine transport via diffusion (extracellular to periplasm), encoded by unknown gene.
- Ornithine [cytosol_0] ⇌ Ornithine [mitochondria_0]. ornithine transport via diffusion (extracellular to periplasm), encoded by unknown gene.
- Ornithine [cytosol_0] ⇌ Ornithine [peroxisome_0]. ornithine transport via diffusion (extracellular to periplasm), encoded by unknown gene.
- Orotate [mitochondria_0] ⇌ Orotate [cytosol_0]. Orotate transport via diffusion (extracellular to periplasm), encoded by unknown gene.
- L-Phenylalanine [stroma_0] ⇌ L-Phenylalanine [cytosol_0]. L-phenylalanine transport via diffusion (extracellular to periplasm), encoded by unknown gene.
- L-Phenylalanine [mitochondria_0] ⇌ L-Phenylalanine [cytosol_0]. L-phenylalanine transport via diffusion (extracellular to periplasm), encoded by unknown gene.
- L-Phenylalanine [peroxisome_0] ⇌ L-Phenylalanine [cytosol_0]. L-phenylalanine transport via diffusion (extracellular to periplasm), encoded by unknown gene.
- Phosphate [extracellular_0] ⇌ Phosphate [cytosol_0]. phosphate transport via diffusion (extracellular to periplasm), encoded by unknown gene.
- Phosphate [stroma_0] ⇌ Phosphate [cytosol_0]. phosphate transport via diffusion (extracellular to periplasm), encoded by unknown gene.
- Phosphate [mitochondria_0] ⇌ Phosphate [cytosol_0]. phosphate transport via diffusion (extracellular to periplasm), encoded by unknown gene.
- L-Proline [stroma_0] ⇌ L-Proline [cytosol_0]. L-proline transport via diffusion (extracellular to periplasm), encoded by unknown gene.
- L-Proline [mitochondria_0] ⇌ L-Proline [cytosol_0]. L-proline transport via diffusion (extracellular to periplasm), encoded by unknown gene.
- L-Proline [peroxisome_0] ⇌ L-Proline [cytosol_0]. L-proline transport via diffusion (extracellular to periplasm), encoded by unknown gene.
- L-Serine [stroma_0] ⇌ L-Serine [cytosol_0]. L-serine transport via diffusion (extracellular to periplasm), encoded by unknown gene.
- L-Serine [mitochondria_0] ⇌ L-Serine [cytosol_0]. L-serine transport via diffusion (extracellular to periplasm), encoded by unknown gene.
- L-Serine [peroxisome_0] ⇌ L-Serine [cytosol_0]. L-serine transport via diffusion (extracellular to periplasm), encoded by unknown gene.
- Sucrose [extracellular_0] ⇌ Sucrose [cytosol_0]. sucrose transport transport via diffusion (extracellular to periplasm), encoded by unknown gene.
- Sucrose [stroma_0] ⇌ Sucrose [cytosol_0]. sucrose transport transport via diffusion (extracellular to periplasm), encoded by unknown gene.
- Sucrose [vacuole_0] ⇌ Sucrose [cytosol_0]. sucrose transport transport via diffusion (extracellular to periplasm), encoded by unknown gene.
- Thiamin [stroma_0] ⇌ Thiamin [cytosol_0]. Thiamine transport via diffusion (extracellular to periplasm), encoded by unknown gene.
- L-Threonine [stroma_0] ⇌ L-Threonine [cytosol_0]. L-threonine transport via diffusion (extracellular to periplasm), encoded by unknown gene.
- L-Threonine [mitochondria_0] ⇌ L-Threonine [cytosol_0]. L-threonine transport via diffusion (extracellular to periplasm), encoded by unknown gene.
- L-Threonine [peroxisome_0] ⇌ L-Threonine [cytosol_0]. L-threonine transport via diffusion (extracellular to periplasm), encoded by unknown gene.
- L-Tyrosine [stroma_0] ⇌ L-Tyrosine [cytosol_0]. L-tyrosine transport via diffusion (extracellular to periplasm), encoded by unknown gene.
- L-Tyrosine [mitochondria_0] ⇌ L-Tyrosine [cytosol_0]. L-tyrosine transport via diffusion (extracellular to periplasm), encoded by unknown gene.
- L-Tyrosine [peroxisome_0] ⇌ L-Tyrosine [cytosol_0]. L-tyrosine transport via diffusion (extracellular to periplasm), encoded by unknown gene.
- Uracil [stroma_0] ⇌ Uracil [cytosol_0]. uracil transport via diffusion (extracellular to periplasm), encoded by unknown gene.
- TTP [stroma_0] ⇌ TTP [cytosol_0]. dTTP reversible uniport, encoded by unknown gene.
- TTP [mitochondria_0] ⇌ TTP [cytosol_0]. dTTP reversible uniport, encoded by unknown gene.
- TTP [vacuole_0] ⇌ TTP [cytosol_0]. dTTP reversible uniport, encoded by unknown gene.
- Tetrahydrofolate [stroma_0] ⇌ Tetrahydrofolate [cytosol_0]. Transport of tetrahydrofolate mitochondrial d0, encoded by unknown gene.
- Tetrahydrofolate [mitochondria_0] ⇌ Tetrahydrofolate [cytosol_0]. Transport of tetrahydrofolate mitochondrial m0, encoded by unknown gene.
- Tetrahydrofolate [vacuole_0] ⇌ Tetrahydrofolate [cytosol_0]. Transport of tetrahydrofolate mitochondrial v0, encoded by unknown gene.
- Pyruvate [mitochondria_0] + H+ [mitochondria_0] ⇌ Pyruvate [cytosol_0] + H+ [cytosol_0]. Transport of pyruvate mitochondrial m0, encoded by unknown gene.
- NH3 [extracellular_0] ⇌ NH3 [cytosol_0]. NH3 mitochondrial transport, encoded by unknown gene.
- NH3 [stroma_0] ⇌ NH3 [cytosol_0]. NH3 mitochondrial transport, encoded by unknown gene.
- NH3 [mitochondria_0] ⇌ NH3 [cytosol_0]. NH3 mitochondrial transport, encoded by unknown gene.
- Citrate [stroma_0] + Isocitrate [cytosol_0] ⇌ Citrate [cytosol_0] + Isocitrate [stroma_0]. Tricarboxylate transport protein d0, encoded by unknown gene.
- Citrate [mitochondria_0] + Isocitrate [cytosol_0] ⇌ Citrate [cytosol_0] + Isocitrate [mitochondria_0]. Tricarboxylate transport protein m0, encoded by unknown gene.
- Citrate [peroxisome_0] + Isocitrate [cytosol_0] ⇌ Citrate [cytosol_0] + Isocitrate [peroxisome_0]. Tricarboxylate transport protein x0, encoded by unknown gene.
- S-Adenosyl-L-methionine [stroma_0] ⇌ S-Adenosyl-L-methionine [cytosol_0]. S-Adenosyl-L-methionine reversible transport, mitochondrial, encoded by unknown gene.
- S-Adenosyl-L-methionine [mitochondria_0] ⇌ S-Adenosyl-L-methionine [cytosol_0]. S-Adenosyl-L-methionine reversible transport, mitochondrial, encoded by unknown gene.
- S-Adenosyl-homocysteine [stroma_0] ⇌ S-Adenosyl-homocysteine [cytosol_0]. Transport of S adenosyl L homocysteine mitochondrial d0, encoded by unknown gene.
- S-Adenosyl-homocysteine [mitochondria_0] ⇌ S-Adenosyl-homocysteine [cytosol_0]. Transport of S adenosyl L homocysteine mitochondrial m0, encoded by unknown gene.
- 4-Hydroxybenzoate [mitochondria_0] ⇌ 4-Hydroxybenzoate [cytosol_0]. 4-Hydroxybenzoate mitochondrial transport, encoded by unknown gene.
- ABEE [stroma_0] ⇌ ABEE [cytosol_0]. 4-Aminobenzoate mitochondrial transport via diffusion, encoded by unknown gene.
- ABEE [mitochondria_0] ⇌ ABEE [cytosol_0]. 4-Aminobenzoate mitochondrial transport via diffusion, encoded by unknown gene.
- S-Dihydroorotate [stroma_0] ⇌ S-Dihydroorotate [cytosol_0]. (S)-Dihydrooroate nuclear transport, encoded by unknown gene.
- S-Dihydroorotate [mitochondria_0] ⇌ S-Dihydroorotate [cytosol_0]. (S)-Dihydrooroate nuclear transport, encoded by unknown gene.
- Glyoxalate [stroma_0] ⇌ Glyoxalate [cytosol_0]. glyoxylate transport, peroxisomal, encoded by unknown gene.
- Glyoxalate [mitochondria_0] ⇌ Glyoxalate [cytosol_0]. glyoxylate transport, peroxisomal, encoded by unknown gene.
- Glyoxalate [peroxisome_0] ⇌ Glyoxalate [cytosol_0]. glyoxylate transport, peroxisomal, encoded by unknown gene.
- CO [extracellular_0] ⇌ CO [cytosol_0]. CO transporter via diffusion, encoded by unknown gene.
- CO [stroma_0] ⇌ CO [cytosol_0]. CO transporter via diffusion, encoded by unknown gene.
- CO [mitochondria_0] ⇌ CO [cytosol_0]. CO transporter via diffusion, encoded by unknown gene.
- CO [vacuole_0] ⇌ CO [cytosol_0]. CO transporter via diffusion, encoded by unknown gene.
- CO [peroxisome_0] ⇌ CO [cytosol_0]. CO transporter via diffusion, encoded by unknown gene.
- H2CO3 [stroma_0] ⇌ H2CO3 [cytosol_0]. H2CO3 transport, encoded by unknown gene.
- H2CO3 [mitochondria_0] ⇌ H2CO3 [cytosol_0]. H2CO3 transport, encoded by unknown gene.
- H2CO3 [vacuole_0] ⇌ H2CO3 [cytosol_0]. H2CO3 transport, encoded by unknown gene.
- H2CO3 [peroxisome_0] ⇌ H2CO3 [cytosol_0]. H2CO3 transport, encoded by unknown gene.
- CoA [stroma_0] ⇌ CoA [cytosol_0]. CoA transporter, encoded by unknown gene.
- CoA [mitochondria_0] ⇌ CoA [cytosol_0]. CoA transporter, encoded by unknown gene.
- Nicotinamide [stroma_0] ⇌ Nicotinamide [cytosol_0]. Nicotinamide transport d0, encoded by unknown gene.
- Nicotinamide [mitochondria_0] ⇌ Nicotinamide [cytosol_0]. Nicotinamide transport m0, encoded by unknown gene.
- 2-Oxoglutarate [stroma_0] ⇌ 2-Oxoglutarate [cytosol_0]. EX_akg_e, encoded by unknown gene.
- 2-Oxoglutarate [mitochondria_0] ⇌ 2-Oxoglutarate [cytosol_0]. EX_akg_e, encoded by unknown gene.
- 2-Oxoglutarate [peroxisome_0] ⇌ 2-Oxoglutarate [cytosol_0]. EX_akg_e, encoded by unknown gene.
- Succinate [stroma_0] ⇌ Succinate [cytosol_0]. EX_succ_e, encoded by unknown gene.
- Succinate [mitochondria_0] ⇌ Succinate [cytosol_0]. EX_succ_e, encoded by unknown gene.
- Succinate [peroxisome_0] ⇌ Succinate [cytosol_0]. EX_succ_e, encoded by unknown gene.
- Fumarate [stroma_0] ⇌ Fumarate [cytosol_0]. EX_fum_e, encoded by unknown gene.
- Fumarate [mitochondria_0] ⇌ Fumarate [cytosol_0]. EX_fum_e, encoded by unknown gene.
- Fumarate [peroxisome_0] ⇌ Fumarate [cytosol_0]. EX_fum_e, encoded by unknown gene.
- Glycolate [stroma_0] ⇌ Glycolate [cytosol_0]. transport of glycolate [cytosol-extraorganism](passive), encoded by unknown gene.
- Glycolate [mitochondria_0] ⇌ Glycolate [cytosol_0]. transport of glycolate [cytosol-extraorganism](passive), encoded by unknown gene.
- Glycolate [peroxisome_0] ⇌ Glycolate [cytosol_0]. transport of glycolate [cytosol-extraorganism](passive), encoded by unknown gene.
- Acetyl-CoA [stroma_0] ⇌ Acetyl-CoA [cytosol_0]. acetyl-CoA transport, nuclear, encoded by unknown gene.
- Acetyl-CoA [mitochondria_0] ⇌ Acetyl-CoA [cytosol_0]. acetyl-CoA transport, nuclear, encoded by unknown gene.
- Farnesyldiphosphate [stroma_0] ⇌ Farnesyldiphosphate [cytosol_0]. farnesyl diphosphate transport (mitochondrial), encoded by unknown gene.
- NADP [stroma_0] ⇌ NADP [cytosol_0]. NADP transporter, encoded by unknown gene.
- NADP [mitochondria_0] ⇌ NADP [cytosol_0]. NADP transporter, encoded by unknown gene.
- NAD [stroma_0] ⇌ NAD [cytosol_0]. NAD plus transport Peroxisomal membrane d0, encoded by unknown gene.
- NAD [mitochondria_0] ⇌ NAD [cytosol_0]. NAD plus transport Peroxisomal membrane m0, encoded by unknown gene.
- Oxaloacetate [stroma_0] ⇌ Oxaloacetate [cytosol_0]. Oxaloacetate transport, encoded by unknown gene.
- Oxaloacetate [mitochondria_0] ⇌ Oxaloacetate [cytosol_0]. Oxaloacetate transport, encoded by unknown gene.
- Oxaloacetate [peroxisome_0] ⇌ Oxaloacetate [cytosol_0]. Oxaloacetate transport, encoded by unknown gene.
- NADH [mitochondria_0] + 5 H+ [mitochondria_0] + Ubiquinone-8 [mitochondria_0] → NAD [mitochondria_0] + 4 H+ [mitochondria_IMMem_0] + Ubiquinol-8 [mitochondria_0]. NADH dehydrogenase (ubiquinone-8 & 4 protons) (EC 1.6.5.3), encoded by unknown gene.
- 5'-Deoxyadenosine [stroma_0] ⇌ 5'-Deoxyadenosine [cytosol_0]. deoxyadenosine transport, encoded by unknown gene.
- 5'-Deoxyadenosine [mitochondria_0] ⇌ 5'-Deoxyadenosine [cytosol_0]. deoxyadenosine transport, encoded by unknown gene.
- Oleate [stroma_0] ⇌ Oleate [cytosol_0]. TRANS-RXNAVI-26408, encoded by unknown gene.
- L-Glutamine [stroma_0] ⇌ L-Glutamine [cytosol_0]. EX_gln_L_e, encoded by unknown gene.
- L-Glutamine [mitochondria_0] ⇌ L-Glutamine [cytosol_0]. EX_gln_L_e, encoded by unknown gene.
- L-Glutamine [peroxisome_0] ⇌ L-Glutamine [cytosol_0]. EX_gln_L_e, encoded by unknown gene.
- BIOT [mitochondria_0] ⇌ BIOT [cytosol_0]. TRANS-RXN0-240.cp, encoded by unknown gene.
- ATP [cytosol_0] + ADP [stroma_0] ⇌ ATP [stroma_0] + ADP [cytosol_0]. JM_Cre_737, encoded by unknown gene.
- ATP [cytosol_0] + ADP [mitochondria_0] ⇌ ATP [mitochondria_0] + ADP [cytosol_0]. JM_Cre_737, encoded by unknown gene.
- ATP [cytosol_0] + ADP [vacuole_0] ⇌ ATP [vacuole_0] + ADP [cytosol_0]. JM_Cre_737, encoded by unknown gene.
- beta-D-Glucose 6-phosphate [stroma_0] ⇌ beta-D-Glucose 6-phosphate [cytosol_0]. TRANS-RXNAVI-12503.ce, encoded by unknown gene.
- ATP [stroma_0] ⇌ ATP [cytosol_0]. ABC TRANSPORTER 1, encoded by unknown gene.
- ATP [mitochondria_0] ⇌ ATP [cytosol_0]. ABC TRANSPORTER 1, encoded by unknown gene.
- ATP [vacuole_0] ⇌ ATP [cytosol_0]. ABC TRANSPORTER 1, encoded by unknown gene.
- CTP [stroma_0] ⇌ CTP [cytosol_0]. CTP transport via diffusion, encoded by unknown gene.
- CTP [mitochondria_0] ⇌ CTP [cytosol_0]. CTP transport via diffusion, encoded by unknown gene.
- CTP [vacuole_0] ⇌ CTP [cytosol_0]. CTP transport via diffusion, encoded by unknown gene.
- UTP [stroma_0] ⇌ UTP [cytosol_0]. TRANS-RXNAVI-26378, encoded by unknown gene.
- UTP [mitochondria_0] ⇌ UTP [cytosol_0]. TRANS-RXNAVI-26378, encoded by unknown gene.
- UTP [vacuole_0] ⇌ UTP [cytosol_0]. TRANS-RXNAVI-26378, encoded by unknown gene.
- PPi [stroma_0] ⇌ PPi [cytosol_0]. PPI transport, encoded by unknown gene.
- PPi [mitochondria_0] ⇌ PPi [cytosol_0]. PPI transport, encoded by unknown gene.
- PPi [vacuole_0] ⇌ PPi [cytosol_0]. PPI transport, encoded by unknown gene.
- PPi [peroxisome_0] ⇌ PPi [cytosol_0]. PPI transport, encoded by unknown gene.
- NADH [stroma_0] ⇌ NADH [cytosol_0]. TRANS-RXNAVI-26920.ce, encoded by unknown gene.
- NADH [mitochondria_0] ⇌ NADH [cytosol_0]. TRANS-RXNAVI-26920.ce, encoded by unknown gene.
- hn [extracellular_0] ⇌ hn [stroma_0]. Ex16, encoded by unknown gene.
- AMP [mitochondria_0] ⇌ AMP [cytosol_0]. AMP transport via diffusion, encoded by unknown gene.
- Glyceraldehyde3-phosphate [stroma_0] ⇌ Glyceraldehyde3-phosphate [cytosol_0]. JM_Cre_725, encoded by unknown gene.
- Glyceraldehyde3-phosphate [mitochondria_0] ⇌ Glyceraldehyde3-phosphate [cytosol_0]. JM_Cre_725, encoded by unknown gene.
- Glyceraldehyde3-phosphate [peroxisome_0] ⇌ Glyceraldehyde3-phosphate [cytosol_0]. JM_Cre_725, encoded by unknown gene.
- Glycerone-phosphate [stroma_0] ⇌ Glycerone-phosphate [cytosol_0]. TCP8, encoded by unknown gene.
- Glycerone-phosphate [mitochondria_0] ⇌ Glycerone-phosphate [cytosol_0]. TCP8, encoded by unknown gene.
- Glycerone-phosphate [peroxisome_0] ⇌ Glycerone-phosphate [cytosol_0]. TCP8, encoded by unknown gene.
- 3-Phosphoglycerate [stroma_0] ⇌ 3-Phosphoglycerate [cytosol_0]. TPT APE2 ACCLIMATION OF PHOTOSYNTHESIS TO ENVIRONMENT d0, encoded by unknown gene.
- 3-Phosphoglycerate [mitochondria_0] ⇌ 3-Phosphoglycerate [cytosol_0]. TPT APE2 ACCLIMATION OF PHOTOSYNTHESIS TO ENVIRONMENT m0, encoded by unknown gene.
- 3-Phosphoglycerate [peroxisome_0] ⇌ 3-Phosphoglycerate [cytosol_0]. TPT APE2 ACCLIMATION OF PHOTOSYNTHESIS TO ENVIRONMENT x0, encoded by unknown gene.
- AMP [stroma_0] ⇌ AMP [cytosol_0]. AMP transport via diffusion, encoded by unknown gene.
- 10-Formyltetrahydrofolate [stroma_0] ⇌ 10-Formyltetrahydrofolate [cytosol_0]. 10-Formyltetrahydrofolate transport via diffusion, encoded by unknown gene.
- 10-Formyltetrahydrofolate [mitochondria_0] ⇌ 10-Formyltetrahydrofolate [cytosol_0]. 10-Formyltetrahydrofolate transport via diffusion, encoded by unknown gene.
- 10-Formyltetrahydrofolate [vacuole_0] ⇌ 10-Formyltetrahydrofolate [cytosol_0]. 10-Formyltetrahydrofolate transport via diffusion, encoded by unknown gene.
- Thiamine phosphate [stroma_0] ⇌ Thiamine phosphate [cytosol_0]. d0, encoded by unknown gene.
- Pyridoxine phosphate [stroma_0] ⇌ Pyridoxine phosphate [cytosol_0]. d0, encoded by unknown gene.
- Pyridoxine phosphate [mitochondria_0] ⇌ Pyridoxine phosphate [cytosol_0]. m0, encoded by unknown gene.
- Pyridoxine phosphate [peroxisome_0] ⇌ Pyridoxine phosphate [cytosol_0]. x0, encoded by unknown gene.
- Glycerate [stroma_0] ⇌ Glycerate [cytosol_0]. D-glycerate transport via diffusion, encoded by unknown gene.
- Glycerate [mitochondria_0] ⇌ Glycerate [cytosol_0]. D-glycerate transport via diffusion, encoded by unknown gene.
- Glycerate [peroxisome_0] ⇌ Glycerate [cytosol_0]. D-glycerate transport via diffusion, encoded by unknown gene.
- Chorismate [stroma_0] ⇌ Chorismate [cytosol_0]. JM_Cre_685, encoded by unknown gene.
- Chorismate [mitochondria_0] ⇌ Chorismate [cytosol_0]. JM_Cre_685, encoded by unknown gene.
- Chorismate [peroxisome_0] ⇌ Chorismate [cytosol_0]. JM_Cre_685, encoded by unknown gene.
- 5-Formyltetrahydrofolate [stroma_0] ⇌ 5-Formyltetrahydrofolate [cytosol_0]. d0, encoded by unknown gene.
- 5-Formyltetrahydrofolate [mitochondria_0] ⇌ 5-Formyltetrahydrofolate [cytosol_0]. m0, encoded by unknown gene.
- 5-Formyltetrahydrofolate [vacuole_0] ⇌ 5-Formyltetrahydrofolate [cytosol_0]. v0, encoded by unknown gene.
- NADPH [stroma_0] ⇌ NADPH [cytosol_0]. d0, encoded by unknown gene.
- NADPH [mitochondria_0] ⇌ NADPH [cytosol_0]. m0, encoded by unknown gene.
- DMAPP [stroma_0] ⇌ DMAPP [cytosol_0]. dimethylallyl-diphosphate transport, encoded by unknown gene.
- 6-O-phosphonato-beta-D-fructofuranose [stroma_0] ⇌ 6-O-phosphonato-beta-D-fructofuranose [cytosol_0]. beta fructose 6 phosphate transport chloroplast d0, encoded by unknown gene.
- 8-Amino-7-oxononanoate [mitochondria_0] ⇌ 8-Amino-7-oxononanoate [cytosol_0]. KAPA transport Peroxisomal membrane m0, encoded by unknown gene.
- 8-Amino-7-oxononanoate [peroxisome_0] ⇌ 8-Amino-7-oxononanoate [cytosol_0]. KAPA transport Peroxisomal membrane x0, encoded by unknown gene.
- 6-hydroxymethyl dihydropterin [mitochondria_0] ⇌ 6-hydroxymethyl dihydropterin [cytosol_0]. hydroxymethyldihydropterin transport Mitochondrial membrane m0, encoded by unknown gene.
- 5-Methyltetrahydrofolate [cytosol_0] ⇌ 5-Methyltetrahydrofolate [stroma_0]. 5-Methyltetrahydrofolate transport via diffusion, encoded by unknown gene.
- 5-Methyltetrahydrofolate [cytosol_0] ⇌ 5-Methyltetrahydrofolate [mitochondria_0]. 5-Methyltetrahydrofolate transport via diffusion, encoded by unknown gene.
- 5-Methyltetrahydrofolate [cytosol_0] ⇌ 5-Methyltetrahydrofolate [vacuole_0]. 5-Methyltetrahydrofolate transport via diffusion, encoded by unknown gene.
- 5-10-Methylenetetrahydrofolate [cytosol_0] ⇌ 5-10-Methylenetetrahydrofolate [stroma_0]. 5,10-Methylenetetrahydrofolate transport, diffusion, encoded by unknown gene.
- 5-10-Methylenetetrahydrofolate [cytosol_0] ⇌ 5-10-Methylenetetrahydrofolate [mitochondria_0]. 5,10-Methylenetetrahydrofolate transport, diffusion, encoded by unknown gene.
- 5-10-Methylenetetrahydrofolate [cytosol_0] ⇌ 5-10-Methylenetetrahydrofolate [vacuole_0]. 5,10-Methylenetetrahydrofolate transport, diffusion, encoded by unknown gene.
- 5-10-Methenyltetrahydrofolate [cytosol_0] ⇌ 5-10-Methenyltetrahydrofolate [stroma_0]. 5 10 Methylenyltetrahydrofolate Transport d0, encoded by unknown gene.
- 5-10-Methenyltetrahydrofolate [cytosol_0] ⇌ 5-10-Methenyltetrahydrofolate [mitochondria_0]. 5 10 Methylenyltetrahydrofolate Transport m0, encoded by unknown gene.
- 5-10-Methenyltetrahydrofolate [cytosol_0] ⇌ 5-10-Methenyltetrahydrofolate [vacuole_0]. 5 10 Methylenyltetrahydrofolate Transport v0, encoded by unknown gene.
- Hydrouracil [cytosol_0] ⇌ Hydrouracil [stroma_0]. Hydrouracil Transport d0, encoded by unknown gene.
- S-Adenosyl-4-methylthio-2-oxobutanoate [cytosol_0] ⇌ S-Adenosyl-4-methylthio-2-oxobutanoate [mitochondria_0]. S Adenosyl 4 methylthio 2 oxobutanoate Transport m0, encoded by unknown gene.
- Solanesyl diphosphate [cytosol_0] ⇌ Solanesyl diphosphate [stroma_0]. Solanesyl diphosphate Transport d0, encoded by unknown gene.
- Solanesyl diphosphate [cytosol_0] ⇌ Solanesyl diphosphate [mitochondria_0]. Solanesyl diphosphate Transport m0, encoded by unknown gene.
- 2,3-dimethoxy-5-methyl-6-[(2E,6E,10E,14E,18E,22E,26E,30E)-3,7,11,15,19,23,27,31,35-nonamethylhexatriaconta-2,6,10,14,18,22,26,30,34-nonaen-1-yl]benzene-1,4-diol [cytosol_0] ⇌ 2,3-dimethoxy-5-methyl-6-[(2E,6E,10E,14E,18E,22E,26E,30E)-3,7,11,15,19,23,27,31,35-nonamethylhexatriaconta-2,6,10,14,18,22,26,30,34-nonaen-1-yl]benzene-1,4-diol [mitochondria_0]. Ubiquinone 9 Transport m0, encoded by unknown gene.
- Plastoquinol-9 [cytosol_0] ⇌ Plastoquinol-9 [stroma_0]. Plastoquinone Transport d0, encoded by unknown gene.
- 2 H+ [mitochondria_0] + 2 Cytochrome c3+ [mitochondria_0] + Ubiquinol-8 [mitochondria_0] ⇌ 4 H+ [mitochondria_IMMem_0] + 2 Cytochrome c2+ [mitochondria_0] + Ubiquinone-8 [mitochondria_0]. cytochrome-c reductase (ubiquinol8: 4 protons translocated) (EC 1.10.2.2), encoded by unknown gene.
- O2 [mitochondria_0] + 8 H+ [mitochondria_0] + 4 Cytochrome c2+ [mitochondria_0] → 2 H2O [mitochondria_0] + 4 H+ [mitochondria_IMMem_0] + 4 Cytochrome c3+ [mitochondria_0]. cytochrome c oxidase Complex IV, encoded by unknown gene.